L-aspartate degradation III (anaerobic) in an organism or community that the file does not name
Subsystem of bin_196 (David-Lee86/min-com-choc), a genome-scale metabolic model of an organism or community that the file does not name. It holds 3 reactions and 3 genes.

1. aspartate:succinate antiport (TRANS-RXN-106A)
   succinate [cytosol] + L-aspartate [extracellular] <=> L-aspartate [cytosol] + succinate [extracellular]

2. L-Aspartate ammonia-lyase (ASPARTASE-RXN)
   L-aspartate <=> ammonium + fumarate  (cytosol)
   Genes: (bin_196_contig12_2762_3292_-) or (bin_196_contig12_2260_2724_-)

3. L-Glutamate:ammonia ligase (ADP-forming) (GLUTAMINESYN-RXN)
   ammonium + L-glutamate + ATP => H+ + L-glutamine + ADP + phosphate  (cytosol)
   Genes: bin_196_contig7_11249_12658_+

Genes: bin_196_contig12_2762_3292_-, bin_196_contig12_2260_2724_-, bin_196_contig7_11249_12658_+